KBase model GCF_000024545.1: Phenylalanine, tyrosine and tryptophan biosynthesis
Organism: Stackebrandtia nassauensis DSM 44728
19 reactions and 19 genes.
The model file names no subsystems; reactions are grouped by the subsystem or pathway that their identifiers have in BiGG, VMH, KEGG or MetaCyc, so a group may be only a fragment of its pathway.

1. L-arogenate:NADP+ oxidoreductase (rxn00526_c0), EC 1.3.1.78, 1.3.1.79
   NADP + Pretyrosine => NADPH + CO2 + L-Tyrosine  (cytosol)
   Genes: SNAS_RS01185

2. ATP:shikimate 3-phosphotransferase (rxn01739_c0), EC 2.7.1.71
   ATP + Shikimate <=> ADP + H+ + 3-phosphoshikimate  (cytosol)
   Genes: SNAS_RS14760 and SNAS_RS15495

3. Phosphoenolpyruvate:3-phosphoshikimate 5-O-(1-carboxyvinyl)-transferase (rxn02476_c0), EC 2.5.1.19
   Phosphoenolpyruvate + 3-phosphoshikimate <=> Phosphate + 5-O--1-Carboxyvinyl-3-phosphoshikimate  (cytosol)
   Genes: SNAS_RS25670

4. 5-O-(1-Carboxyvinyl)-3-phosphoshikimate phosphate-lyase (chorismate-forming) (rxn01255_c0), EC 4.2.3.5
   5-O--1-Carboxyvinyl-3-phosphoshikimate => Phosphate + Chorismate  (cytosol)
   Genes: SNAS_RS15490

5. Chorismate pyruvate-lyase (amino-accepting) (rxn00727_c0), EC 4.1.3.27
   L-Glutamine + Chorismate => Pyruvate + L-Glutamate + H+ + Anthranilate  (cytosol)
   Genes: SNAS_RS03385

6. N-(5-Phospho-D-ribosyl)anthranilate:pyrophosphate phosphoribosyl-transferase (rxn00791_c0), EC 2.4.2.18
   Anthranilate + PRPP => PPi + H+ + N-5-phosphoribosyl-anthranilate  (cytosol)
   Genes: SNAS_RS20330

7. N-(5-Phospho-beta-D-ribosyl)anthranilate ketol-isomerase (rxn02508_c0), EC 5.3.1.24
   N-5-phosphoribosyl-anthranilate => 1-(2-carboxyphenylamino)-1-deoxyribulose 5-phosphate  (cytosol)

8. 1-(2-Carboxyphenylamino)-1-deoxy-D-ribulose-5-phosphate carboxy-lyase(cyclizing) (rxn02507_c0), EC 4.1.1.48
   H+ + 1-(2-carboxyphenylamino)-1-deoxyribulose 5-phosphate => H2O + CO2 + Indoleglycerol phosphate  (cytosol)
   Genes: SNAS_RS12355

9. (1S,2R)-1-C-(indol-3-yl)glycerol 3-phosphate D-glyceraldehyde-3-phosphate-lyase (rxn01682_c0), EC 4.1.2.8, 4.2.1.20
   Indoleglycerol phosphate <=> Glyceraldehyde3-phosphate + indol  (cytosol)
   Genes: SNAS_RS12365 and SNAS_RS12360

10. L-serine hydro-lyase (adding indole; L-tryptophan-forming) (rxn00474_c0), EC 4.2.1.122, 4.2.1.20
   L-Serine + indol => H2O + L-Tryptophan  (cytosol)
   Genes: SNAS_RS12365 and SNAS_RS12360

11. chorismate pyruvate-lyase (amino-accepting; anthranilate-forming) (rxn00726_c0), EC 4.1.3.27
   NH3 + Chorismate => H2O + Pyruvate + H+ + Anthranilate  (cytosol)
   Genes: SNAS_RS03385

12. Chorismate pyruvatemutase (rxn01256_c0), EC 5.4.99.5
   Chorismate => Prephenate  (cytosol)

13. prephenate hydro-lyase (decarboxylating; phenylpyruvate-forming) (rxn01000_c0), EC 4.2.1.51, 4.2.1.91
   H+ + Prephenate => H2O + CO2 + Phenylpyruvate  (cytosol)
   Genes: SNAS_RS31670

14. L-arogenate:2-oxoglutarate aminotransferase (rxn01270_c0), EC 2.6.1.57, 2.6.1.78
   Oxaloacetate + Pretyrosine <=> L-Aspartate + Prephenate  (cytosol)
   Genes: SNAS_RS12370 and SNAS_RS01450

15. Shikimate:NADP+ 3-oxidoreductase (rxn01740_c0), EC 1.1.1.25, 1.1.1.282
   NADP + Shikimate <=> NADPH + H+ + 3-Dehydroshikimate  (cytosol)
   Genes: SNAS_RS19115 or SNAS_RS25190

16. Phosphoenolpyruvate:D-erythrose-4-phosphate C-(1-carboxyvinyl)transferase (phosphate hydrolysing, 2-carboxy-2-oxoethyl-forming) (rxn01332_c0), EC 2.5.1.54, 4.1.2.15
   H2O + Phosphoenolpyruvate + D-Erythrose4-phosphate => Phosphate + DAHP  (cytosol)
   Genes: SNAS_RS24905 and SNAS_RS22305 and SNAS_RS16505

17. 2-Dehydro-3-deoxy-D-arabino-heptonate 7-phosphate phosphate-lyase (cyclyzing) (rxn02212_c0), EC 4.2.3.4
   DAHP => Phosphate + 5-Dehydroquinate  (cytosol)
   Genes: SNAS_RS15495

18. 3-Dehydroquinate hydro-lyase (rxn02213_c0), EC 4.2.1.10
   5-Dehydroquinate => H2O + 3-Dehydroshikimate  (cytosol)
   Genes: SNAS_RS15500

19. L-arogenate:NAD+ oxidoreductase (rxn00525_c0), EC 1.3.1.43, 1.3.1.79
   NAD + Pretyrosine => NADH + CO2 + L-Tyrosine  (cytosol)
   Genes: SNAS_RS01185